Metabolic pathways - Staphylococcus xylosus SMQ-121 (part 5 of 7)
KEGG pathway sxl01100
Organism: Staphylococcus xylosus SMQ-121 (Prokaryotes > Bacteria > Bacilli > Staphylococcus)
Genes are placed on KEGG's reference pathway by orthology. The organism may not use every step.

Further reactions
L-Arginine <=> L-Ornithine + Urea. L-Arginine + H2O <=> L-Ornithine + Urea (R00551, EC 3.5.3.1). Catalysed by arginase: SXYLSMQ121_0753.
O-Phospho-L-homoserine <=> L-Threonine. O-Phospho-L-homoserine + H2O <=> L-Threonine + Orthophosphate (R01466, EC 4.2.3.1). Catalysed by threonine synthase: SXYLSMQ121_1470.
Ascorbate <=> L-Ascorbate 6-phosphate. Protein N(pi)-phospho-L-histidine + Ascorbate <=> Protein histidine + L-Ascorbate 6-phosphate (R07671, EC 2.7.1.194). Catalysed by ascorbate PTS system EIIA or EIIAB component: SXYLSMQ121_0262; ascorbate PTS system EIIB component: SXYLSMQ121_0263; ascorbate PTS system EIIC component: SXYLSMQ121_0264.
L-Ribulose 5-phosphate <=> D-Xylulose 5-phosphate (R05850, EC 5.1.3.4). Catalysed by L-ribulose-5-phosphate 4-epimerase: SXYLSMQ121_0132.
D-Galacturonate <=> D-Tagaturonate (R01983, EC 5.3.1.12). Catalysed by glucuronate isomerase: SXYLSMQ121_0448, SXYLSMQ121_2185.
Acetoacetate <=> (R)-3-Hydroxybutanoate. (R)-3-Hydroxybutanoate + NAD+ <=> Acetoacetate + NADH + H+ (R01361, EC 1.1.1.30). Catalysed by 3-hydroxybutyrate dehydrogenase: SXYLSMQ121_2206.
L-Serine <=> Pyruvate. L-Serine <=> Pyruvate + Ammonia (R00220, EC 4.3.1.17, 4.3.1.19). Catalysed by L-serine dehydratase: SXYLSMQ121_1583, SXYLSMQ121_1584, SXYLSMQ121_2369, SXYLSMQ121_2370; threonine dehydratase: SXYLSMQ121_0845.
3-Aminopropanal <=> beta-Alanine. 3-Aminopropanal + NAD+ + H2O <=> beta-Alanine + NADH + H+ (R00904, EC 1.2.1.3). Catalysed by aldehyde dehydrogenase (NAD+): SXYLSMQ121_0796, SXYLSMQ121_2440.
Decaprenol phosphate + UDP-N-acetyl-D-glucosamine <=> GlcNAc-pyrophosphoryldecaprenol. UDP-N-acetyl-D-glucosamine + Decaprenol phosphate <=> UMP + GlcNAc-pyrophosphoryldecaprenol (R12075, EC 2.7.8.35). Catalysed by UDP-GlcNAc:undecaprenyl-phosphate/decaprenyl-phosphate GlcNAc-1-phosphate transferase: SXYLSMQ121_1949.
1D-myo-Inositol 3-phosphate <=> myo-Inositol. 1D-myo-Inositol 3-phosphate + H2O <=> myo-Inositol + Orthophosphate (R01187, EC 3.1.3.25). Catalysed by myo-inositol-1(or 4)-monophosphatase: SXYLSMQ121_0632, SXYLSMQ121_1685.
Agmatine <=> Putrescine. Agmatine + H2O <=> Putrescine + Urea (R01157, EC 3.5.3.11). Catalysed by agmatinase: SXYLSMQ121_0093, SXYLSMQ121_2174.
N4-Acetylaminobutanal <=> 4-Acetamidobutanoate. N4-Acetylaminobutanal + NAD+ + H2O <=> 4-Acetamidobutanoate + NADH + H+ (R05050, EC 1.2.1.3). Catalysed by aldehyde dehydrogenase (NAD+): SXYLSMQ121_0796, SXYLSMQ121_2440.
Serotonin <=> N-Acetylserotonin. Acetyl-CoA + Serotonin <=> CoA + N-Acetylserotonin (R02911, EC 2.3.1.87). Catalysed by aralkylamine N-acetyltransferase: SXYLSMQ121_2387.
1-Acyl-sn-glycerol 3-phosphate <=> Phosphatidate. Phosphatidate + CoA <=> 1-Acyl-sn-glycerol 3-phosphate + Acyl-CoA (R02241, EC 2.3.1.51). Catalysed by 1-acyl-sn-glycerol-3-phosphate acyltransferase: SXYLSMQ121_1074.
[Lipoyl-carrier protein E2]-N6-octanoyl-L-lysine <=> Enzyme N6-(dihydrolipoyl)lysine. [Lipoyl-carrier protein E2]-N6-octanoyl-L-lysine + [Fe-S] cluster scaffold protein carrying a [4Fe-4S]2+ cluster + 2 S-Adenosyl-L-methionine + 2 Reduced [2Fe-2S] ferredoxin + 8 H+ <=> Enzyme N6-(dihydrolipoyl)lysine + [Fe-S] cluster scaffold protein + 2 Hydrogen sulfide + 4 Fe2+ + 2 L-Methionine + 2 5'-Deoxyadenosine + 2 Oxidized [2Fe-2S] ferredoxin (R12423, EC 2.8.1.8). Catalysed by lipoyl synthase: SXYLSMQ121_1850.
2,5-Dioxopentanoate <=> 2-Oxoglutarate. 2,5-Dioxopentanoate + NADP+ + H2O <=> 2-Oxoglutarate + NADPH + H+ (R00264, EC 1.2.1.3). Catalysed by aldehyde dehydrogenase (NAD+): SXYLSMQ121_0796, SXYLSMQ121_2440.
3-Phospho-D-glycerate <=> 3-Phosphonooxypyruvate. 3-Phospho-D-glycerate + NAD+ <=> 3-Phosphonooxypyruvate + NADH + H+ (R01513, EC 1.1.1.95). Catalysed by D-3-phosphoglycerate dehydrogenase / 2-oxoglutarate reductase: SXYLSMQ121_1077.
Phosphatidate <=> CDP-diacylglycerol. CTP + Phosphatidate <=> Diphosphate + CDP-diacylglycerol (R01799, EC 2.7.7.41). Catalysed by phosphatidate cytidylyltransferase: SXYLSMQ121_1545.
L-Arogenate <=> L-Phenylalanine. L-Arogenate <=> L-Phenylalanine + H2O + CO2 (R00691, EC 4.2.1.51). Catalysed by prephenate dehydratase: SXYLSMQ121_0913.
L-Glutamate 5-semialdehyde <=> L-Glutamate. L-Glutamate 5-semialdehyde + NADP+ + H2O <=> L-Glutamate + NADPH + H+ (R13148, EC 1.2.1.88). Catalysed by 1-pyrroline-5-carboxylate dehydrogenase: SXYLSMQ121_0342.
Nitrate <=> Nitrite. Nitrate + Hydroquinone <=> Nitrite + Quinone + H2O (R09497, EC 1.7.5.1). Catalysed by nitrate reductase / nitrite oxidoreductase, alpha subunit: SXYLSMQ121_0534; nitrate reductase / nitrite oxidoreductase, beta subunit: SXYLSMQ121_0535; nitrate reductase gamma subunit: SXYLSMQ121_0537.
D-Glucose 1-phosphate <=> D-Glucose 6-phosphate (R08639, EC 5.4.2.2). Catalysed by phosphoglucomutase: SXYLSMQ121_1738.
UDP-N-acetyl-alpha-D-glucosamine <=> UDP-N-acetyl-D-mannosamine (R00420, EC 5.1.3.14). Catalysed by UDP-N-acetylglucosamine 2-epimerase (non-hydrolysing): SXYLSMQ121_0807, SXYLSMQ121_2201.
Hexadecanoic acid <=> Palmitoyl-CoA. ATP + Hexadecanoic acid + CoA <=> AMP + Palmitoyl-CoA + Diphosphate (R01280, EC 6.2.1.3). Catalysed by long-chain-fatty-acid---CoA ligase: SXYLSMQ121_2125, SXYLSMQ121_2480.
D-Ribose 5-phosphate <=> 5-Phospho-alpha-D-ribose 1-diphosphate. ATP + D-Ribose 5-phosphate <=> AMP + 5-Phospho-alpha-D-ribose 1-diphosphate (R01049, EC 2.7.6.1). Catalysed by ribose-phosphate pyrophosphokinase: SXYLSMQ121_2265.
D-Ribose 5-phosphate + D-Glyceraldehyde 3-phosphate + L-Glutamine <=> Pyridoxal phosphate. D-Ribose 5-phosphate + D-Glyceraldehyde 3-phosphate + L-Glutamine <=> Pyridoxal phosphate + L-Glutamate + 3 H2O + Orthophosphate (R10089, EC 4.3.3.6). Catalysed by pyridoxal 5'-phosphate synthase pdxS subunit: SXYLSMQ121_2246; pyridoxal 5'-phosphate synthase pdxT subunit: SXYLSMQ121_2245.
2-Oxoadipate <=> Glutaryl-CoA. 2-Oxoadipate + CoA + NAD+ <=> Glutaryl-CoA + CO2 + NADH + H+ (R01933, EC 1.2.1.-). Catalysed by dihydrolipoyl dehydrogenase: SXYLSMQ121_1274, SXYLSMQ121_1696; 2-oxoglutarate dehydrogenase E2 component (dihydrolipoamide succinyltransferase): SXYLSMQ121_1364.
Malonyl-[acyl-carrier protein] + Hexadecanoyl-[acp] <=> 3-Oxostearoyl-[acp]. Hexadecanoyl-[acp] + Malonyl-[acyl-carrier protein] <=> 3-Oxostearoyl-[acp] + Acyl-carrier protein + CO2 (R07762, EC 2.3.1.179). Catalysed by 3-oxoacyl-[acyl-carrier-protein] synthase II: SXYLSMQ121_1795.
3-Oxostearoyl-[acp] <=> (3R)-3-Hydroxyoctadecanoyl-[acyl-carrier protein]. 3-Oxostearoyl-[acp] + NADPH + H+ <=> (3R)-3-Hydroxyoctadecanoyl-[acyl-carrier protein] + NADP+ (R07763, EC 1.1.1.100). Catalysed by 3-oxoacyl-[acyl-carrier protein] reductase: SXYLSMQ121_1524, SXYLSMQ121_1568, SXYLSMQ121_1576.
(3R)-3-Hydroxyoctadecanoyl-[acyl-carrier protein] <=> (2E)-Octadecenoyl-[acp]. (3R)-3-Hydroxyoctadecanoyl-[acyl-carrier protein] <=> (2E)-Octadecenoyl-[acp] + H2O (R07764, EC 2.3.1.-, 4.2.1.-). Catalysed by 3-hydroxyacyl-[acyl-carrier-protein] dehydratase: SXYLSMQ121_0818.
(2E)-Octadecenoyl-[acp] <=> Octadecanoyl-[acyl-carrier protein]. (2E)-Octadecenoyl-[acp] + NADH + H+ <=> Octadecanoyl-[acyl-carrier protein] + NAD+ (R07765, EC 1.3.1.9). Catalysed by enoyl-[acyl-carrier protein] reductase I: SXYLSMQ121_1773.
Octanoic acid <=> [Lipoyl-carrier protein E2]-N6-octanoyl-L-lysine. ATP + Octanoic acid + Lipoyl-carrier protein E2 <=> [Lipoyl-carrier protein E2]-N6-octanoyl-L-lysine + AMP + Diphosphate (R12429, EC 6.3.1.20). Catalysed by lipoate---protein ligase: SXYLSMQ121_0195, SXYLSMQ121_1757.
CoA <=> Acyl-carrier protein. CoA + Apo-[acyl-carrier protein] <=> Adenosine 3',5'-bisphosphate + Acyl-carrier protein (R01625, EC 2.7.8.7, 2.7.8.-). Catalysed by holo-[acyl-carrier protein] synthase: SXYLSMQ121_0839; 4'-phosphopantetheinyl transferase: SXYLSMQ121_0272, SXYLSMQ121_2405.
Acetoacetyl-CoA <=> Acetoacetate. Succinyl-CoA + Acetoacetate <=> Succinate + Acetoacetyl-CoA (R00410, EC 2.8.3.5). Catalysed by 3-oxoacid CoA-transferase subunit A: SXYLSMQ121_2208; 3-oxoacid CoA-transferase subunit B: SXYLSMQ121_2207.
3-Oxopropanoate <=> beta-Alanine. beta-Alanine + 2-Oxoglutarate <=> 3-Oxopropanoate + L-Glutamate (R00908, EC 2.6.1.19). Catalysed by 4-aminobutyrate aminotransferase: SXYLSMQ121_0381; 4-aminobutyrate aminotransferase / (S)-3-amino-2-methylpropionate transaminase / 5-aminovalerate transaminase: SXYLSMQ121_0217.
Propanoyl-CoA <=> Propanoyl phosphate. Propanoyl-CoA + Orthophosphate <=> Propanoyl phosphate + CoA (R00921, EC 2.3.1.8). Catalysed by phosphate acetyltransferase: SXYLSMQ121_2108.
Propanoyl-CoA <=> 2-Methylacetoacetyl-CoA. Propanoyl-CoA + Acetyl-CoA <=> CoA + 2-Methylacetoacetyl-CoA (R00927, EC 2.3.1.16). Catalysed by acetyl-CoA acyltransferase: SXYLSMQ121_2477.
Propanoyl-CoA <=> Enzyme N6-(S-propyldihydrolipoyl)lysine. Propanoyl-CoA + Enzyme N6-(dihydrolipoyl)lysine <=> CoA + Enzyme N6-(S-propyldihydrolipoyl)lysine (R10998, EC 2.3.1.168). Catalysed by 2-oxoisovalerate dehydrogenase E2 component (dihydrolipoyl transacylase): SXYLSMQ121_1277.
L-Glutamate <=> L-Glutamine. L-Glutamine + H2O <=> L-Glutamate + Ammonia (R00256, EC 3.5.1.2, 6.3.5.5). Catalysed by carbamoyl-phosphate synthase large subunit: SXYLSMQ121_1610; carbamoyl-phosphate synthase small subunit: SXYLSMQ121_1611; phosphoribosylformylglycinamidine synthase subunit PurQ / glutaminase: SXYLSMQ121_1724.
2-Oxoglutaramate <=> 2-Oxoglutarate. 2-Oxoglutaramate + H2O <=> 2-Oxoglutarate + Ammonia (R00269, EC 3.5.1.3). Catalysed by omega-amidase: SXYLSMQ121_0872.
L-Glutamate <=> D-Glutamate (R00260, EC 5.1.1.3). Catalysed by glutamate racemase: SXYLSMQ121_1649.
2-Oxoglutarate <=> L-Glutamate. 2 L-Glutamate + NADP+ <=> L-Glutamine + 2-Oxoglutarate + NADPH + H+ (R00114, EC 1.4.1.13). Catalysed by glutamate synthase (NADPH) large chain: SXYLSMQ121_2295; glutamate synthase (NADPH) small chain: SXYLSMQ121_2294.
L-Glutamate <=> (S)-1-Pyrroline-5-carboxylate. (S)-1-Pyrroline-5-carboxylate + NAD+ + 2 H2O <=> L-Glutamate + NADH + H+ (R00707, EC 1.2.1.88). Catalysed by 1-pyrroline-5-carboxylate dehydrogenase: SXYLSMQ121_0342.
2-Oxoglutarate <=> L-Glutamate. L-Glutamate + NAD+ + H2O <=> 2-Oxoglutarate + Ammonia + NADH + H+ (R00243, EC 1.4.1.2). Catalysed by glutamate dehydrogenase: SXYLSMQ121_1816, SXYLSMQ121_2173.
L-erythro-4-Hydroxyglutamate <=> L-1-Pyrroline-3-hydroxy-5-carboxylate. L-1-Pyrroline-3-hydroxy-5-carboxylate + NAD+ + 2 H2O <=> L-erythro-4-Hydroxyglutamate + NADH + H+ (R04444, EC 1.2.1.88). Catalysed by 1-pyrroline-5-carboxylate dehydrogenase: SXYLSMQ121_0342.
L-erythro-4-Hydroxyglutamate <=> L-1-Pyrroline-3-hydroxy-5-carboxylate. L-1-Pyrroline-3-hydroxy-5-carboxylate + NADP+ + 2 H2O <=> L-erythro-4-Hydroxyglutamate + NADPH + H+ (R04445, EC 1.2.1.88). Catalysed by 1-pyrroline-5-carboxylate dehydrogenase: SXYLSMQ121_0342.
L-erythro-4-Hydroxyglutamate <=> L-4-Hydroxyglutamate semialdehyde. L-erythro-4-Hydroxyglutamate + NADH + H+ <=> L-4-Hydroxyglutamate semialdehyde + NAD+ + H2O (R05051, EC 1.2.1.88). Catalysed by 1-pyrroline-5-carboxylate dehydrogenase: SXYLSMQ121_0342.
(4R)-4-Hydroxy-2-oxoglutarate <=> L-erythro-4-Hydroxyglutamate. D-Aspartate + (4R)-4-Hydroxy-2-oxoglutarate <=> Oxaloacetate + L-erythro-4-Hydroxyglutamate (R05053, EC 2.6.1.21). Catalysed by D-alanine transaminase: SXYLSMQ121_1052.
Glycolaldehyde <=> Glycolate. Glycolaldehyde + NAD+ + H2O <=> Glycolate + NADH + H+ (R01333, EC 1.2.1.21). Catalysed by lactaldehyde dehydrogenase / glycolaldehyde dehydrogenase: SXYLSMQ121_0411.
Pyridoxine <=> Pyridoxine phosphate. ATP + Pyridoxine <=> ADP + Pyridoxine phosphate (R01909, EC 2.7.1.35). Catalysed by pyridoxine kinase: SXYLSMQ121_2118.
Glycine <=> L-2-Amino-3-oxobutanoic acid. Acetyl-CoA + Glycine <=> CoA + L-2-Amino-3-oxobutanoic acid (R00371, EC 2.3.1.29). Catalysed by glycine C-acetyltransferase: SXYLSMQ121_2215.
Ammonia <=> Carbamoyl phosphate. ATP + Ammonia + HCO3- <=> ADP + Carbamoyl phosphate + H2O (R00150, EC 2.7.2.2). Catalysed by carbamate kinase: SXYLSMQ121_2321.
Carbamoyl phosphate + Oxamate <=> Oxalureate. Carbamoyl phosphate + Oxamate <=> Orthophosphate + Oxalureate (R02937, EC 2.1.3.5). Catalysed by oxamate carbamoyltransferase subunit AllF: SXYLSMQ121_2324.
Acetate <=> Acetyl adenylate. ATP + Acetate <=> Diphosphate + Acetyl adenylate (R00316, EC 6.2.1.1). Catalysed by acetyl-CoA synthetase: SXYLSMQ121_1069, SXYLSMQ121_2442.
Acetyl adenylate <=> Acetyl-CoA. Acetyl adenylate + CoA <=> AMP + Acetyl-CoA (R00236, EC 6.2.1.1). Catalysed by acetyl-CoA synthetase: SXYLSMQ121_1069, SXYLSMQ121_2442.
Acetaldehyde <=> Acetate. Acetaldehyde + NAD+ + H2O <=> Acetate + NADH + H+ (R00710, EC 1.2.1.3). Catalysed by aldehyde dehydrogenase (NAD+): SXYLSMQ121_0796, SXYLSMQ121_2440.
Acetaldehyde <=> Acetate. Acetaldehyde + NADP+ + H2O <=> Acetate + NADPH + H+ (R00711, EC 1.2.1.-). Catalysed by aldehyde dehydrogenase: SXYLSMQ121_0177.
(S)-Lactate <=> Lactoyl-CoA. Lactoyl-CoA + Propanoate <=> (S)-Lactate + Propanoyl-CoA (R01449, EC 2.8.3.1). Catalysed by propionate CoA-transferase: SXYLSMQ121_2481.
(S)-Lactate <=> (R)-Lactate (R01450, EC 5.1.2.1). Catalysed by lactate racemase: SXYLSMQ121_0203.
Methylglyoxal <=> Pyruvate. Methylglyoxal + NAD+ + H2O <=> Pyruvate + NADH + H+ (R00203, EC 1.2.1.22). Catalysed by lactaldehyde dehydrogenase / glycolaldehyde dehydrogenase: SXYLSMQ121_0411.
Pyruvate <=> Acetyl phosphate. Pyruvate + Orthophosphate + Oxygen <=> Acetyl phosphate + Hydrogen peroxide + CO2 (R00207, EC 1.2.3.3). Catalysed by pyruvate oxidase: SXYLSMQ121_0364.
Acetyl phosphate <=> Acetate. Acetyl phosphate + H2O <=> Acetate + Orthophosphate (R00317, EC 3.6.1.7). Catalysed by acylphosphatase: SXYLSMQ121_1385.
Pyruvate <=> Acetyl-CoA. Acetyl-CoA + Formate <=> CoA + Pyruvate (R00212, EC 2.3.1.54). Catalysed by formate C-acetyltransferase: SXYLSMQ121_0988.
Pyruvate <=> (S)-Lactate. (S)-Lactate + NAD+ <=> Pyruvate + NADH + H+ (R00703, EC 1.1.1.27). Catalysed by L-lactate dehydrogenase: SXYLSMQ121_0270, SXYLSMQ121_1040.
Pyruvate <=> (R)-Lactate. (R)-Lactate + NAD+ <=> Pyruvate + NADH + H+ (R00704, EC 1.1.1.28). Catalysed by D-lactate dehydrogenase: SXYLSMQ121_0321.
Pyruvate <=> L-Cysteine. L-Cysteine + H2O <=> Hydrogen sulfide + Pyruvate + Ammonia (R00782, EC 4.4.1.1, 4.4.1.13). Catalysed by cysteine-S-conjugate beta-lyase: SXYLSMQ121_2468; cystathionine gamma-lyase / homocysteine desulfhydrase: SXYLSMQ121_0281.
L-Cystine <=> Thiocysteine. L-Cystine + H2O <=> Pyruvate + Ammonia + Thiocysteine (R02408, EC 4.4.1.1, 4.4.1.13). Catalysed by cysteine-S-conjugate beta-lyase: SXYLSMQ121_2468; cystathionine gamma-lyase / homocysteine desulfhydrase: SXYLSMQ121_0281.
Pyruvate <=> D-Alanine. D-Alanine + 2-Oxoglutarate <=> Pyruvate + D-Glutamate (R01148, EC 2.6.1.21). Catalysed by D-alanine transaminase: SXYLSMQ121_1052.
D-Alanine <=> D-Alanyl-D-alanine. ATP + 2 D-Alanine <=> ADP + Orthophosphate + D-Alanyl-D-alanine (R01150, EC 6.3.2.4). Catalysed by D-alanine-D-alanine ligase: SXYLSMQ121_0833.
D-Alanine <=> O-D-Alanyl-poly(ribitol phosphate). ATP + D-Alanine + Poly(ribitol phosphate) <=> AMP + Diphosphate + O-D-Alanyl-poly(ribitol phosphate) (R02718, EC 6.1.1.13). Catalysed by D-alanine--poly(phosphoribitol) ligase subunit 1: SXYLSMQ121_1843; D-alanine--poly(phosphoribitol) ligase subunit 2: SXYLSMQ121_1841.
Pyruvate <=> D-Alanine. D-Amino acid + Pyruvate <=> 2-Oxo acid + D-Alanine (R01344, EC 2.6.1.21). Catalysed by D-alanine transaminase: SXYLSMQ121_1052.
D-Cysteine <=> Pyruvate. D-Cysteine + H2O <=> Hydrogen sulfide + Ammonia + Pyruvate (R01874, EC 4.4.1.15). Catalysed by D-cysteine desulfhydrase: SXYLSMQ121_0369.
L-Cysteine + [Enzyme]-cysteine <=> [Enzyme]-S-sulfanylcysteine. [Enzyme]-cysteine + L-Cysteine <=> [Enzyme]-S-sulfanylcysteine + L-Alanine (R07460, EC 2.8.1.7). Catalysed by cysteine desulfurase: SXYLSMQ121_1085, SXYLSMQ121_1174.
Phosphoenolpyruvate <=> Pyruvate. Nucleoside triphosphate + Pyruvate <=> NDP + Phosphoenolpyruvate (R02320, EC 2.7.1.40). Catalysed by pyruvate kinase: SXYLSMQ121_1107.
Glyoxylate <=> Glycolate. Glycolate + NAD+ <=> Glyoxylate + NADH + H+ (R00717, EC 1.1.1.26). Catalysed by glyoxylate reductase: SXYLSMQ121_1845.
2-Oxoglutarate <=> Succinyl-CoA. 2-Oxoglutarate + CoA + NAD+ <=> Succinyl-CoA + CO2 + NADH + H+ (R08549, EC 1.2.1.105). Catalysed by 2-oxoglutarate dehydrogenase E1 component: SXYLSMQ121_1363; dihydrolipoyl dehydrogenase: SXYLSMQ121_1274, SXYLSMQ121_1696; 2-oxoglutarate dehydrogenase E2 component (dihydrolipoamide succinyltransferase): SXYLSMQ121_1364.
D-Glutamate <=> D-Glutamine. D-Glutamine + H2O <=> D-Glutamate + Ammonia (R01579, EC 3.5.1.2). Catalysed by phosphoribosylformylglycinamidine synthase subunit PurQ / glutaminase: SXYLSMQ121_1724.
trans,trans-Farnesyl diphosphate <=> Squalene. 2 trans,trans-Farnesyl diphosphate + NADPH + H+ <=> Squalene + 2 Diphosphate + NADP+ (R06223, EC 2.5.1.21). Catalysed by farnesyl-diphosphate farnesyltransferase: SXYLSMQ121_1141.
2-Hydroxy-6-oxoocta-2,4,7-trienoate <=> 3-Vinylcatechol. 3-Vinylcatechol + Oxygen <=> 2-Hydroxy-6-oxoocta-2,4,7-trienoate (R05404, EC 1.13.11.2). Catalysed by catechol 2,3-dioxygenase: SXYLSMQ121_0405, SXYLSMQ121_1618.
(S)-Methylmalonate semialdehyde <=> Methylmalonate. (S)-Methylmalonate semialdehyde + NAD+ + H2O <=> Methylmalonate + NADH + H+ (R03869, EC 1.2.1.3). Catalysed by aldehyde dehydrogenase (NAD+): SXYLSMQ121_0796, SXYLSMQ121_2440.
(S)-Methylmalonate semialdehyde <=> L-3-Aminoisobutanoate. L-3-Aminoisobutanoate + 2-Oxoglutarate <=> (S)-Methylmalonate semialdehyde + L-Glutamate (R04188, EC 2.6.1.22). Catalysed by 4-aminobutyrate aminotransferase / (S)-3-amino-2-methylpropionate transaminase / 5-aminovalerate transaminase: SXYLSMQ121_0217.
2-Methylpropanoyl-CoA <=> [Dihydrolipoyllysine-residue (2-methylpropanoyl)transferase] S-(2-methylpropanoyl)dihydrolipoyllysine. 2-Methylpropanoyl-CoA + Enzyme N6-(dihydrolipoyl)lysine <=> CoA + [Dihydrolipoyllysine-residue (2-methylpropanoyl)transferase] S-(2-methylpropanoyl)dihydrolipoyllysine (R02662, EC 2.3.1.168). Catalysed by 2-oxoisovalerate dehydrogenase E2 component (dihydrolipoyl transacylase): SXYLSMQ121_1277.
D-Phenylalanine <=> Phenylpyruvate. D-Phenylalanine + 2-Oxoglutarate <=> Phenylpyruvate + D-Glutamate (R01582, EC 2.6.1.21). Catalysed by D-alanine transaminase: SXYLSMQ121_1052.
Itaconate <=> Itaconyl-CoA. ATP + Itaconate + CoA <=> ADP + Orthophosphate + Itaconyl-CoA (R02404, EC 6.2.1.5). Catalysed by succinyl-CoA synthetase alpha subunit: SXYLSMQ121_1558; succinyl-CoA synthetase beta subunit: SXYLSMQ121_1559.
D-Ribulose 5-phosphate <=> D-Ribitol 5-phosphate. D-Ribitol 5-phosphate + NADP+ <=> D-Ribulose 5-phosphate + NADPH + H+ (R01525, EC 1.1.1.405). Catalysed by ribitol-5-phosphate 2-dehydrogenase (NADP+): SXYLSMQ121_0383, SXYLSMQ121_2179.
D-Ribulose 5-phosphate <=> D-Ribulose. ATP + D-Ribulose <=> ADP + D-Ribulose 5-phosphate (R01526, EC 2.7.1.16). Catalysed by L-ribulokinase: SXYLSMQ121_0597, SXYLSMQ121_2178.
GTP <=> Guanosine 3'-diphosphate 5'-triphosphate. ATP + GTP <=> AMP + Guanosine 3'-diphosphate 5'-triphosphate (R00429, EC 2.7.6.5). Catalysed by GTP diphosphokinase / guanosine-3',5'-bis(diphosphate) 3'-diphosphatase: SXYLSMQ121_1162; GTP pyrophosphokinase: SXYLSMQ121_0432, SXYLSMQ121_1778.
Guanosine 3'-diphosphate 5'-triphosphate <=> Guanosine 3',5'-bis(diphosphate). Guanosine 3'-diphosphate 5'-triphosphate + H2O <=> Guanosine 3',5'-bis(diphosphate) + Orthophosphate (R03409, EC 3.6.1.11, 3.6.1.40). Catalysed by exopolyphosphatase / guanosine-5'-triphosphate,3'-diphosphate pyrophosphatase: SXYLSMQ121_0468.
Guanosine 3',5'-bis(diphosphate) <=> GDP. Guanosine 3',5'-bis(diphosphate) + H2O <=> GDP + Diphosphate (R00336, EC 3.1.7.2). Catalysed by GTP diphosphokinase / guanosine-3',5'-bis(diphosphate) 3'-diphosphatase: SXYLSMQ121_1162.
GDP <=> GTP. GTP + Pyruvate <=> GDP + Phosphoenolpyruvate (R00430, EC 2.7.1.40). Catalysed by pyruvate kinase: SXYLSMQ121_1107.
Guanine <=> GMP. GMP + Diphosphate <=> Guanine + 5-Phospho-alpha-D-ribose 1-diphosphate (R01229, EC 2.4.2.22, 2.4.2.8). Catalysed by hypoxanthine phosphoribosyltransferase: SXYLSMQ121_2255; xanthine phosphoribosyltransferase: SXYLSMQ121_2364.
Xanthine <=> Xanthosine 5'-phosphate. Xanthosine 5'-phosphate + Diphosphate <=> Xanthine + 5-Phospho-alpha-D-ribose 1-diphosphate (R02142, EC 2.4.2.22, 2.4.2.8). Catalysed by hypoxanthine phosphoribosyltransferase: SXYLSMQ121_2255; xanthine phosphoribosyltransferase: SXYLSMQ121_2364.
Xanthosine <=> Xanthine. Xanthosine + Orthophosphate <=> Xanthine + alpha-D-Ribose 1-phosphate (R02297, EC 2.4.2.1). Catalysed by purine-nucleoside phosphorylase: SXYLSMQ121_0780.
dGTP <=> dGMP. dGTP + H2O <=> dGMP + Diphosphate (R01855, EC 3.6.1.-). Catalysed by XTP/dITP diphosphohydrolase: SXYLSMQ121_1648.
Deoxyguanosine <=> dGMP. ATP + Deoxyguanosine <=> ADP + dGMP (R01967, EC 2.7.1.113). Catalysed by deoxyguanosine kinase: SXYLSMQ121_2147.
Deoxyguanosine <=> Guanine. Deoxyguanosine + Orthophosphate <=> Guanine + 2-Deoxy-D-ribose 1-phosphate (R01969, EC 2.4.2.1). Catalysed by purine-nucleoside phosphorylase: SXYLSMQ121_0780.
GTP <=> dGTP. GTP + Formate <=> dGTP + CO2 + H2O (R11633, EC 1.1.98.6). Catalysed by ribonucleoside-triphosphate reductase (formate): SXYLSMQ121_0155.
Dihydrofolate <=> Folate. Dihydrofolate + NAD+ <=> Folate + NADH + H+ (R02235, EC 1.5.1.3). Catalysed by dihydrofolate reductase: SXYLSMQ121_1351.
Folate <=> Tetrahydrofolate. Tetrahydrofolate + 2 NAD+ <=> Folate + 2 NADH + 2 H+ (R00937, EC 1.5.1.3). Catalysed by dihydrofolate reductase: SXYLSMQ121_1351.
Tetrahydrofolate <=> 10-Formyltetrahydrofolate. 10-Formyltetrahydrofolate + H2O <=> Formate + Tetrahydrofolate (R00944, EC 3.5.1.10). Catalysed by formyltetrahydrofolate deformylase: SXYLSMQ121_0989.
Folinic acid <=> 5,10-Methenyltetrahydrofolate. ATP + Folinic acid + H+ <=> ADP + Orthophosphate + 5,10-Methenyltetrahydrofolate (R02301, EC 6.3.3.2). Catalysed by 5-formyltetrahydrofolate cyclo-ligase: SXYLSMQ121_1242.
Tetrahydrofolate <=> 10-Formyltetrahydrofolate. L-Methionyl-tRNA + 10-Formyltetrahydrofolate <=> Tetrahydrofolate + N-Formylmethionyl-tRNA (R03940, EC 2.1.2.9). Catalysed by methionyl-tRNA formyltransferase: SXYLSMQ121_1595.
Tetrahydrofolate <=> 5,10-Methenyltetrahydrofolate. 5'-Phosphoribosylglycinamide + 5,10-Methenyltetrahydrofolate + H2O <=> 5'-Phosphoribosyl-N-formylglycinamide + Tetrahydrofolate (R04326, EC 2.1.2.2). Catalysed by phosphoribosylglycinamide formyltransferase 1: SXYLSMQ121_1720.
Folate <=> Tetrahydrofolate. Tetrahydrofolate + 2 NADP+ <=> Folate + 2 NADPH + 2 H+ (R00940, EC 1.5.1.3). Catalysed by dihydrofolate reductase: SXYLSMQ121_1351.
Dihydrofolate <=> Folate. Dihydrofolate + NADP+ <=> Folate + NADPH + H+ (R02236, EC 1.5.1.3). Catalysed by dihydrofolate reductase: SXYLSMQ121_1351.
L-Methionine <=> Methanethiol. O-Acetyl-L-homoserine + Methanethiol <=> L-Methionine + Acetate (R00651, EC 2.5.1.49). Catalysed by O-acetylhomoserine (thiol)-lyase: SXYLSMQ121_0279.
P1,P4-Bis(5'-adenosyl)tetraphosphate <=> ADP. P1,P4-Bis(5'-adenosyl)tetraphosphate + H2O <=> 2 ADP (R00125, EC 3.6.1.41). Catalysed by bis(5'-nucleosyl)-tetraphosphatase (symmetrical): SXYLSMQ121_1201.
Adenosine <=> Adenine. Adenosine + Orthophosphate <=> Adenine + alpha-D-Ribose 1-phosphate (R01561, EC 2.4.2.1). Catalysed by purine-nucleoside phosphorylase: SXYLSMQ121_0780; purine-nucleoside/S-methyl-5'-thioadenosine phosphorylase / adenosine deaminase: SXYLSMQ121_1625.
AMP <=> Adenine. AMP + Diphosphate <=> Adenine + 5-Phospho-alpha-D-ribose 1-diphosphate (R00190, EC 2.4.2.7). Catalysed by adenine phosphoribosyltransferase: SXYLSMQ121_1161.
dATP <=> dADP. dATP + Pyruvate <=> dADP + Phosphoenolpyruvate (R01138, EC 2.7.1.40). Catalysed by pyruvate kinase: SXYLSMQ121_1107.
dADP <=> dAMP. ATP + dAMP <=> ADP + dADP (R01547, EC 2.7.4.3). Catalysed by adenylate kinase: SXYLSMQ121_0716.
Deoxyadenosine <=> Deoxyinosine. Deoxyadenosine + H2O <=> Deoxyinosine + Ammonia (R02556, EC 3.5.4.4). Catalysed by adenosine deaminase: SXYLSMQ121_2454.
Deoxyadenosine <=> Adenine. Deoxyadenosine + Orthophosphate <=> Adenine + 2-Deoxy-D-ribose 1-phosphate (R02557, EC 2.4.2.1). Catalysed by purine-nucleoside phosphorylase: SXYLSMQ121_0780.
dAMP <=> Deoxyadenosine. ATP + Deoxyadenosine <=> ADP + dAMP (R02089, EC 2.7.1.76). Catalysed by deoxyadenosine/deoxycytidine kinase: SXYLSMQ121_2148.
ATP <=> dATP. ATP + Formate <=> dATP + CO2 + H2O (R11634, EC 1.1.98.6). Catalysed by ribonucleoside-triphosphate reductase (formate): SXYLSMQ121_0155.
Methanesulfonic acid <=> Sulfite. Methanesulfonic acid + Reduced FMN + Oxygen <=> FMN + Sulfite + H2O + Formaldehyde (R10206, EC 1.14.14.34, 1.14.14.5). Catalysed by FMN reductase: SXYLSMQ121_0159, SXYLSMQ121_0243.
L-Methionine <=> L-Methionine S-oxide. L-Methionine + Thioredoxin disulfide + H2O <=> L-Methionine S-oxide + Thioredoxin (R02025, EC 1.8.4.14). Catalysed by L-methionine (R)-S-oxide reductase: SXYLSMQ121_1083.
1-(5'-Phosphoribosyl)-5-amino-4-imidazolecarboxamide <=> 5-Amino-4-imidazolecarboxyamide. 1-(5'-Phosphoribosyl)-5-amino-4-imidazolecarboxamide + Diphosphate <=> 5-Amino-4-imidazolecarboxyamide + 5-Phospho-alpha-D-ribose 1-diphosphate (R04378, EC 2.4.2.7). Catalysed by adenine phosphoribosyltransferase: SXYLSMQ121_1161.
Hypoxanthine <=> Deoxyinosine. Deoxyinosine + Orthophosphate <=> Hypoxanthine + 2-Deoxy-D-ribose 1-phosphate (R02748, EC 2.4.2.1). Catalysed by purine-nucleoside phosphorylase: SXYLSMQ121_0780.
IMP <=> Hypoxanthine. IMP + Diphosphate <=> Hypoxanthine + 5-Phospho-alpha-D-ribose 1-diphosphate (R01132, EC 2.4.2.8). Catalysed by hypoxanthine phosphoribosyltransferase: SXYLSMQ121_2255.
IMP <=> GMP. IMP + Ammonia + NADP+ <=> GMP + NADPH + H+ (R01134, EC 1.7.1.7). Catalysed by GMP reductase: SXYLSMQ121_1462.
Dimethylallyl diphosphate <=> tRNA containing 6-isopentenyladenosine. Dimethylallyl diphosphate + tRNA adenine <=> Diphosphate + tRNA containing 6-isopentenyladenosine (R01122, EC 2.5.1.75). Catalysed by tRNA dimethylallyltransferase: SXYLSMQ121_1498.
3-Methyl-2-oxobutanoic acid <=> [Dihydrolipoyllysine-residue (2-methylpropanoyl)transferase] S-(2-methylpropanoyl)dihydrolipoyllysine. 3-Methyl-2-oxobutanoic acid + Enzyme N6-(lipoyl)lysine <=> [Dihydrolipoyllysine-residue (2-methylpropanoyl)transferase] S-(2-methylpropanoyl)dihydrolipoyllysine + CO2 (R01701, EC 1.2.4.4). Catalysed by 2-oxoisovalerate dehydrogenase E1 component subunit alpha: SXYLSMQ121_1275; 2-oxoisovalerate dehydrogenase E1 component subunit beta: SXYLSMQ121_1276.
2-Oxobutanoate <=> Propanoyl-CoA. 2-Oxobutanoate + CoA <=> Propanoyl-CoA + Formate (R06987, EC 2.3.1.54). Catalysed by formate C-acetyltransferase: SXYLSMQ121_0988.
2-Oxobutanoate <=> 2-(alpha-Hydroxypropyl)thiamine diphosphate. 2-Oxobutanoate + Thiamin diphosphate <=> 2-(alpha-Hydroxypropyl)thiamine diphosphate + CO2 (R10996, EC 1.2.4.4). Catalysed by 2-oxoisovalerate dehydrogenase E1 component subunit alpha: SXYLSMQ121_1275; 2-oxoisovalerate dehydrogenase E1 component subunit beta: SXYLSMQ121_1276.
2-(alpha-Hydroxypropyl)thiamine diphosphate <=> Enzyme N6-(S-propyldihydrolipoyl)lysine. 2-(alpha-Hydroxypropyl)thiamine diphosphate + Enzyme N6-(lipoyl)lysine <=> Enzyme N6-(S-propyldihydrolipoyl)lysine + Thiamin diphosphate (R10997, EC 1.2.4.4). Catalysed by 2-oxoisovalerate dehydrogenase E1 component subunit alpha: SXYLSMQ121_1275; 2-oxoisovalerate dehydrogenase E1 component subunit beta: SXYLSMQ121_1276.
(S)-3-Methyl-2-oxopentanoic acid <=> [Dihydrolipoyllysine-residue (2-methylpropanoyl)transferase] S-(2-methylbutanoyl)dihydrolipoyllysine. (S)-3-Methyl-2-oxopentanoic acid + Enzyme N6-(lipoyl)lysine <=> [Dihydrolipoyllysine-residue (2-methylpropanoyl)transferase] S-(2-methylbutanoyl)dihydrolipoyllysine + CO2 (R04225, EC 1.2.4.4). Catalysed by 2-oxoisovalerate dehydrogenase E1 component subunit alpha: SXYLSMQ121_1275; 2-oxoisovalerate dehydrogenase E1 component subunit beta: SXYLSMQ121_1276.
(S)-2-Methylbutanoyl-CoA <=> [Dihydrolipoyllysine-residue (2-methylpropanoyl)transferase] S-(2-methylbutanoyl)dihydrolipoyllysine. (S)-2-Methylbutanoyl-CoA + Enzyme N6-(dihydrolipoyl)lysine <=> CoA + [Dihydrolipoyllysine-residue (2-methylpropanoyl)transferase] S-(2-methylbutanoyl)dihydrolipoyllysine (R03174, EC 2.3.1.168). Catalysed by 2-oxoisovalerate dehydrogenase E2 component (dihydrolipoyl transacylase): SXYLSMQ121_1277.
alpha-D-Glucose <=> D-Fructose (R00878, EC 5.3.1.5). Catalysed by xylose isomerase: SXYLSMQ121_0142.
